Pseudomonas_putida_OUS82_RAST_fbamodel_SEED_model (opencobra/COBRA.papers): Porphyrin and chlorophyll metabolism
Organism: Pseudomonas putida OUS82
38 reactions and 32 genes.
The model file names no subsystems; reactions are grouped by the subsystem or pathway that their identifiers have in BiGG, VMH, KEGG or MetaCyc, so a group may be only a fragment of its pathway.

1. Uroporphyrinogen I carboxy-lyase, EC 4.1.1.37
   4 H+ + UroporphyrinogenI → 4 CO2 + CoproporphyrinogenI  (cytosol_0)
   Genes: Pseudomonas_putida_OUS82.RAST.CDS.1939

2. S-Adenosyl-L-methionine:precorrin-4 C20-methyltransferase, EC 2.1.1.130
   S-Adenosyl-L-methionine + Precorrin 2 ⇌ S-Adenosyl-homocysteine + H+ + Precorrin 3A  (cytosol_0)
   Genes: Pseudomonas_putida_OUS82.RAST.CDS.462

3. Precorrin 5 <=> Precorrin 6X, EC 2.1.1.152
   H2O + S-Adenosyl-L-methionine + Precorrin 5 ⇌ S-Adenosyl-homocysteine + Acetate + 2 H+ + Precorrin 6A  (cytosol_0)
   Genes: Pseudomonas_putida_OUS82.RAST.CDS.4922

4. cobalt-precorrin-4 methyltransferase, EC 2.1.1.133
   S-Adenosyl-L-methionine + Cobalt-precorrin 4 ⇌ S-Adenosyl-homocysteine + H+ + Cobalt-precorrin 5  (cytosol_0)
   Genes: Pseudomonas_putida_OUS82.RAST.CDS.2723

5. S-adenosyl-L-methionine:precorrin-4 C11 methyltransferase, EC 2.1.1.133
   S-Adenosyl-L-methionine + Precorrin 4 ⇌ S-Adenosyl-homocysteine + H+ + Precorrin 5  (cytosol_0)
   Genes: Pseudomonas_putida_OUS82.RAST.CDS.2723

6. S-Adenosyl-L-methionine:precorrin-3B C17-methyltransferase, EC 2.1.1.131
   S-Adenosyl-L-methionine + Precorrin 3B ⇌ S-Adenosyl-homocysteine + 2 H+ + Precorrin 4  (cytosol_0)
   Genes: Pseudomonas_putida_OUS82.RAST.CDS.463

7. precorrin-3B C17-methyltransferase, EC 2.1.1.131
   S-Adenosyl-L-methionine + Cobalt-precorrin 3 ⇌ S-Adenosyl-homocysteine + Cobalt-precorrin 4  (cytosol_0)
   Genes: Pseudomonas_putida_OUS82.RAST.CDS.463

8. precorrin-6Y:NADP+ oxidoreductase, EC 1.3.1.54
   NADP + Precorrin 6B ⇌ NADPH + H+ + Precorrin 6A  (cytosol_0)
   Genes: Pseudomonas_putida_OUS82.RAST.CDS.457

9. 5 aminolevulinate hydro lyase adding 5 aminolevulinate and cyclizing porphobilinogen forming, EC 4.2.1.24
   2 5-Aminolevulinate → 2 H2O + H+ + Porphobilinogen  (cytosol_0)
   Genes: Pseudomonas_putida_OUS82.RAST.CDS.5383

10. porphobilinogen 4 2 carboxyethyl 3 carboxymethylpyrrol 2 ylmethyltransferase hydrolysing, EC 2.5.1.61, 4.3.1.8
   H2O + 4 Porphobilinogen → 4 NH3 + Hydroxymethylbilane  (cytosol_0)
   Genes: Pseudomonas_putida_OUS82.RAST.CDS.2011

11. Hydroxymethylbilane hydro-lyase(cyclizing), EC 4.2.1.75
   Hydroxymethylbilane ⇌ H2O + UroporphyrinogenIII  (cytosol_0)
   Genes: Pseudomonas_putida_OUS82.RAST.CDS.2012

12. Uroporphyrinogen-III carboxy-lyase, EC 4.1.1.37
   4 H+ + UroporphyrinogenIII → 4 CO2 + CoproporphyrinogenIII  (cytosol_0)
   Genes: Pseudomonas_putida_OUS82.RAST.CDS.1939

13. coproporphyrinogen III S adenosyl L methionine oxidoreductasedecarboxylating, EC 1.3.98.3, 1.3.99.22
   2 S-Adenosyl-L-methionine + CoproporphyrinogenIII → 2 CO2 + 2 L-Methionine + ProtoporphyrinogenIX + 2 5'-Deoxyadenosine  (cytosol_0)
   Genes: Pseudomonas_putida_OUS82.RAST.CDS.3071

14. Coproporphyrinogen:oxygen oxidoreductase(decarboxylating), EC 1.3.3.3
   O2 + 2 H+ + CoproporphyrinogenIII → 2 H2O + 2 CO2 + ProtoporphyrinogenIX  (cytosol_0)
   Genes: Pseudomonas_putida_OUS82.RAST.CDS.4316

15. L-threonine-O-3-phosphate carboxy-lyase, EC 4.1.1.81
   H+ + L-Threonine phosphate → CO2 + (R)-1-Aminopropan-2-yl phosphate  (cytosol_0)
   Genes: Pseudomonas_putida_OUS82.RAST.CDS.5252

16. adenosylcobyric acid:(R)-1-aminopropan-2-yl phosphate ligase, EC 6.3.1.10
   ATP + (R)-1-Aminopropan-2-yl phosphate + Adenosylcobyric acid → ADP + Phosphate + H+ + Adenosyl cobinamide phosphate  (cytosol_0)
   Genes: Pseudomonas_putida_OUS82.RAST.CDS.5251

17. Adenosyl cobinamide phosphate guanyltransferase, EC 2.7.7.62
   GTP + Adenosyl cobinamide phosphate → PPi + H+ + Adenosylcobinamide-GDP  (cytosol_0)
   Genes: Pseudomonas_putida_OUS82.RAST.CDS.5254

18. Adenosylcobalamin 5'-phosphate synthase, EC 2.7.8.26
   alpha-Ribazole + Adenosylcobinamide-GDP ⇌ H+ + GMP + Calomide  (cytosol_0)
   Genes: Pseudomonas_putida_OUS82.RAST.CDS.5257 or Pseudomonas_putida_OUS82.RAST.CDS.5257

19. (S)-4-Amino-5-oxopentanoate 4,5-aminomutase, EC 5.4.3.8
   5-Aminolevulinate ⇌ L-Glutamate1-semialdehyde  (cytosol_0)
   Genes: Pseudomonas_putida_OUS82.RAST.CDS.507

20. L glutamate semialdehyde NADP plus oxidoreductaseL glutamyl tRNAGlu forming, EC 1.2.1.70
   NADPH + H+ + L-Glutamyl-tRNA-Glu ⇌ NADP + L-Glutamate1-semialdehyde + tRNA-Glu  (cytosol_0)
   Genes: Pseudomonas_putida_OUS82.RAST.CDS.2941

21. L-Glutamate:tRNA(Glu) ligase (AMP-forming), EC 6.1.1.17, 6.1.1.24
   ATP + L-Glutamate + tRNA-Glu → PPi + AMP + H+ + L-Glutamyl-tRNA-Glu  (cytosol_0)
   Genes: Pseudomonas_putida_OUS82.RAST.CDS.4535 or Pseudomonas_putida_OUS82.RAST.CDS.1382

22. precorrin-8X methylmutase, EC 5.4.1.2, 5.4.99.60
   2 H+ + Cobalt-precorrin 8 ⇌ Cobyrinate  (cytosol_0)
   Genes: Pseudomonas_putida_OUS82.RAST.CDS.461

23. cob(II)yrinic acid-a,c-diamide:FMN oxidoreductase, EC 1.16.8.1
   FMNH2 + 2 Cob(II)yrinate diamide ⇌ FMN + 3 H+ + 2 Cob(I)yrinate diamide  (cytosol_0)
   Genes: Pseudomonas_putida_OUS82.RAST.CDS.5250

24. ATP:cob(I)yrinic acid-a,c-diamide Cobeta-adenosyltransferase, EC 2.5.1.17
   ATP + H+ + Cob(I)yrinate diamide → Triphosphate + Adenosyl cobyrinate diamide  (cytosol_0)
   Genes: Pseudomonas_putida_OUS82.RAST.CDS.5248

25. adenosylcobyric acid synthase (glutamine-hydrolysing), EC 6.3.5.10
   4 H2O + 4 ATP + 4 L-Glutamine + Adenosyl cobyrinate diamide → 4 ADP + 4 Phosphate + 4 L-Glutamate + 4 H+ + Adenosylcobyric acid  (cytosol_0)
   Genes: Pseudomonas_putida_OUS82.RAST.CDS.5253

26. adenosylcobyric acid:(R)-1-aminopropan-2-ol ligase (ADP-forming), EC 6.3.1.10
   ATP + 1-Aminopropan-2-ol + Adenosylcobyric acid → ADP + Phosphate + H+ + Adenosyl cobinamide  (cytosol_0)
   Genes: Pseudomonas_putida_OUS82.RAST.CDS.5251

27. Adenosyl cobinamide kinase, EC 2.7.1.156
   ATP + Adenosyl cobinamide → ADP + H+ + Adenosyl cobinamide phosphate  (cytosol_0)
   Genes: Pseudomonas_putida_OUS82.RAST.CDS.5254

28. rxn04413, EC 2.7.1.156
   GTP + Adenosyl cobinamide → GDP + H+ + Adenosyl cobinamide phosphate  (cytosol_0)
   Genes: Pseudomonas_putida_OUS82.RAST.CDS.5254

29. ATP:cobinamide Cobeta-adenosyltransferase, EC 2.5.1.17
   ATP + H+ + Cobinamide → Triphosphate + Adenosyl cobinamide  (cytosol_0)
   Genes: Pseudomonas_putida_OUS82.RAST.CDS.5248 or Pseudomonas_putida_OUS82.RAST.CDS.1149 or Pseudomonas_putida_OUS82.RAST.CDS.5248

30. Nicotinate nucleotide dimethylbenzimidazole phospho D ribosyltransferase, EC 2.4.2.21
   Nicotinate ribonucleotide + Dimethylbenzimidazole ⇌ H+ + Niacin + alpha-Ribazole 5'-phosphate  (cytosol_0)
   Genes: Pseudomonas_putida_OUS82.RAST.CDS.5255

31. alpha-ribazole 5-phosphate phosphatase, EC 3.1.3.73
   H2O + alpha-Ribazole 5'-phosphate → Phosphate + alpha-Ribazole  (cytosol_0)
   Genes: Pseudomonas_putida_OUS82.RAST.CDS.5256

32. S-Adenosyl-L-methionine:uroporphyrin-III C-methyltransferase, EC 4.99.1.4
   2 H+ + Siroheme ⇌ Sirohydrochlorin + Fe2+  (cytosol_0)
   Genes: Pseudomonas_putida_OUS82.RAST.CDS.710

33. protoheme ferro lyase protoporphyrin forming, EC 4.99.1.1
   Protoporphyrin + Fe2+ ⇌ Heme + 2 H+  (cytosol_0)
   Genes: Pseudomonas_putida_OUS82.RAST.CDS.2953

34. protoheme IX farnesyltransferase, EC 2.5.1.-
   H2O + Heme + Farnesyldiphosphate → PPi + H+ + hemeO  (cytosol_0)
   Genes: Pseudomonas_putida_OUS82.RAST.CDS.4352 or Pseudomonas_putida_OUS82.RAST.CDS.2417

35. Fe(II):oxygen oxidoreductase, EC 1.16.3.1
   O2 + 4 H+ + 4 Fe2+ → 2 H2O + 4 fe3  (cytosol_0)
   Genes: Pseudomonas_putida_OUS82.RAST.CDS.2581 or Pseudomonas_putida_OUS82.RAST.CDS.4251

36. Precorrin 8X 11,12-methylmutase, EC 5.4.1.2, 5.4.99.61
   3 H+ + Precorrin 8 ⇌ Hydrogenobyrinate  (cytosol_0)
   Genes: Pseudomonas_putida_OUS82.RAST.CDS.461

37. precorrin-6A reductase, EC 1.3.1.54
   NADPH + H+ + Cobalt-precorrin 6 ⇌ NADP + Cobalt-precorrin 6B  (cytosol_0)
   Genes: Pseudomonas_putida_OUS82.RAST.CDS.457

38. S-Adenosyl-L-methionine:uroporphyrin-III C-methyltransferase, EC 1.3.1.76
   NAD + Precorrin 2 → Sirohydrochlorin + 2 H+ + NADH  (cytosol_0)
   Genes: unknown gene

Genes: Pseudomonas_putida_OUS82.RAST.CDS.2953, Pseudomonas_putida_OUS82.RAST.CDS.4922, Pseudomonas_putida_OUS82.RAST.CDS.1939, Pseudomonas_putida_OUS82.RAST.CDS.2723, Pseudomonas_putida_OUS82.RAST.CDS.5251, Pseudomonas_putida_OUS82.RAST.CDS.462, Pseudomonas_putida_OUS82.RAST.CDS.2011, Pseudomonas_putida_OUS82.RAST.CDS.2012, Pseudomonas_putida_OUS82.RAST.CDS.5248, Pseudomonas_putida_OUS82.RAST.CDS.4535, Pseudomonas_putida_OUS82.RAST.CDS.1382, Pseudomonas_putida_OUS82.RAST.CDS.5383, Pseudomonas_putida_OUS82.RAST.CDS.5252, Pseudomonas_putida_OUS82.RAST.CDS.5254, Pseudomonas_putida_OUS82.RAST.CDS.507, Pseudomonas_putida_OUS82.RAST.CDS.5253, Pseudomonas_putida_OUS82.RAST.CDS.461, Pseudomonas_putida_OUS82.RAST.CDS.3071, Pseudomonas_putida_OUS82.RAST.CDS.4352, Pseudomonas_putida_OUS82.RAST.CDS.2417, Pseudomonas_putida_OUS82.RAST.CDS.5250, Pseudomonas_putida_OUS82.RAST.CDS.5256, Pseudomonas_putida_OUS82.RAST.CDS.1149, Pseudomonas_putida_OUS82.RAST.CDS.4316, Pseudomonas_putida_OUS82.RAST.CDS.5257, Pseudomonas_putida_OUS82.RAST.CDS.463, Pseudomonas_putida_OUS82.RAST.CDS.2581, Pseudomonas_putida_OUS82.RAST.CDS.4251, Pseudomonas_putida_OUS82.RAST.CDS.5255, Pseudomonas_putida_OUS82.RAST.CDS.710, Pseudomonas_putida_OUS82.RAST.CDS.457, Pseudomonas_putida_OUS82.RAST.CDS.2941